One subsystem of JB_bin_2_pep (JianfengLiu1/Biohydrogen_GEMs_iMeta), a genome-scale metabolic model of an organism or community that the file does not name: 3 reactions and 5 genes.
The model file names no subsystems; reactions are grouped by the subsystem or pathway that their identifiers have in BiGG, VMH, KEGG or MetaCyc, so a group may be only a fragment of its pathway.

1. Alanyl aminopeptidase (cys-gly), EC 3.4.11.1, 3.4.11.2, 3.4.11.23, 3.4.13.-, 3.4.13.18
   Cys Gly + H2O -> L-Cysteine + Glycine  (cytosol)
   Genes: JB_bin_2_GM000213 or JB_bin_2_GM001352

2. Serine O-acetyltransferase, EC 2.3.1.30
   Acetyl-CoA + L-Serine <-> O-Acetyl-L-serine + CoA  (cytosol)
   Genes: JB_bin_2_GM000675

3. Cysteine synthase, EC 2.5.1.47, 2.5.1.65
   O-Acetyl-L-serine + Hydrogen sulfide -> Acetate + L-Cysteine + H+  (cytosol)
   Genes: JB_bin_2_GM000034 or JB_bin_2_GM000063

Subsystem: Cysteine Metabolism